# Carotenoid biosynthesis - Corynebacterium pseudotuberculosis 3/99-5
KEGG pathway cpl00906
Organism: Corynebacterium pseudotuberculosis 3/99-5 (Prokaryotes > Bacteria > Actinomycetota > Corynebacterium)
Derived from the reference map by orthology, which does not show that the pathway is active here.
Class: Metabolism > Metabolism of terpenoids and polyketides

[Reactions]
* Geranylgeranyl diphosphate => Prephytoene diphosphate. 2 Geranylgeranyl diphosphate <=> Diphosphate + Prephytoene diphosphate (R02065, EC 2.5.1.32). Catalysed by 15-cis-phytoene synthase: crtB (Cp3995_2145).
* Prephytoene diphosphate => 15-cis-Phytoene. Prephytoene diphosphate <=> Diphosphate + 15-cis-Phytoene (R04218, EC 2.5.1.32). Catalysed by 15-cis-phytoene synthase: crtB.
* Prephytoene diphosphate => 15-cis-Phytoene. Prephytoene diphosphate <=> all-trans-Phytoene + Diphosphate (R07270, EC 2.5.1.32). Catalysed by 15-cis-phytoene synthase: crtB.
